AGORA 1.03 Blautia hydrogenotrophica DSM 10507: Purine catabolism
Organism: Blautia hydrogenotrophica DSM 10507
12 reactions and 6 genes.

1. 5aizc decarboxylase
   5-amino-1-(5-phospho-D-ribosyl)imidazole-4-carboxylate + H+ -> 5-amino-1-(5-phospho-D-ribosyl)imidazole + CO2  (cytosol)
   Genes: 476272.5.peg.2060

2. adenosine hydrolase, EC 3.2.2.1, 3.2.2.7, 3.2.2.8
   Adenosine + H2O -> Adenine + D-ribose  (cytosol)
   Genes: 476272.5.peg.3078

3. Purine-Nucleoside Phosphorylase (Deoxyadenosine), EC 2.4.2.1
   2-deoxyadenosine + phosphate <-> 2-Deoxy-D-ribose 1-phosphate + Adenine  (cytosol)
   Genes: 476272.5.peg.2166

4. Purine-Nucleoside Phosphorylase (Deoxyguanosine), EC 2.4.2.1, 2.4.2.4
   Deoxyguanosine + phosphate <-> 2-Deoxy-D-ribose 1-phosphate + Guanine  (cytosol)
   Genes: 476272.5.peg.2166

5. Purine-Nucleoside Phosphorylase (Deoxyinosine), EC 2.4.2.1, 2.4.2.4
   Deoxyinosine + phosphate <-> 2-Deoxy-D-ribose 1-phosphate + Hypoxanthine  (cytosol)
   Genes: 476272.5.peg.2166

6. Purine-Nucleoside Phosphorylase (Inosine), EC 2.4.2.1, 2.4.2.15
   Inosine + phosphate <-> Hypoxanthine + alpha-D-Ribose 1-phosphate  (cytosol)
   Genes: 476272.5.peg.2166

7. Purine-Nucleoside Phosphorylase (Guanosine), EC 2.4.2.1, 2.4.2.15
   Guanosine + phosphate <-> Guanine + alpha-D-Ribose 1-phosphate  (cytosol)
   Genes: 476272.5.peg.2166

8. R06605 (unclear reaction, KEGG)
   5-Hydroxy-2-oxo-4-ureido-2,5-dihydro-1H-imidazole-5-carboxylate + H+ -> (R)-Allantoin + CO2  (cytosol)

9. 2-oxo-4-hydroxy-4-carboxy-5-ureidoimidazoline decarboxylase
   5-Hydroxy-2-oxo-4-ureido-2,5-dihydro-1H-imidazole-5-carboxylate + H+ -> Allantoin + CO2  (cytosol)

10. RE3352C
   5-Hydroxyisourate + H2O <-> Allantoin + CO2  (cytosol)

11. 5-Nucleotidase (IMP), EC 3.1.3.5, 3.1.3.99
   H2O + IMP -> Inosine + phosphate  (cytosol)
   Genes: 476272.5.peg.1854

12. Xanthine phosphoribosyltransferase, reversible
   Diphosphate + Xanthosine 5-phosphate <-> 5-Phospho-alpha-D-ribose 1-diphosphate + Xanthine  (cytosol)
   Genes: 476272.5.peg.2118 or 476272.5.peg.522

Genes: 476272.5.peg.2060, 476272.5.peg.3078, 476272.5.peg.1854, 476272.5.peg.2166, 476272.5.peg.2118, 476272.5.peg.522